One subsystem of Path2Models BMID000000140426, a genome-scale metabolic model of Bartonella quintana (strain Toulouse): 5 reactions and 3 genes.
The model assigns no subsystems; reactions are grouped by the KEGG pathway of their KEGG reaction, so a group may be only a fragment of its pathway. Arrows are two-way because the pipeline did not curate directions.

reaction | equation | compartment | EC | gene rule | PMID
Hydrogen selenide:NADP+ oxidoreductase | 2 H(+) + 3 H2O + 3 NADP(+) + hydrogen selenide <-> 5 H(+) + selenous acid + 3 NADPH | intracellular | 1.8.1.2, 1.8.1.9 | BQ09280 | -
Selenomethionine:tRNAMet ligase (AMP-forming) | diphosphate(3-) + AMP + Sem-tRNA(Met) <-> L-selenomethionine + ATP + tRNA(Met) | intracellular | 6.1.1.10 | BQ06090 | -
L-selenocysteine selenide-lyase (L-alanine-forming) | H(+) + L-alanine zwitterion + an oxidized electron acceptor + hydrogen selenide <-> AH2 + L-selenocysteine zwitterion | intracellular | 4.4.1.16 | BQ05980 | -
Se-methyl-L-selenocysteine methaneselenol-lyase (deaminating; pyruvate-forming) | H2O + Se-methyl-L-selenocysteine zwitterion <-> NH4(+) + pyruvate + methylselenol | intracellular | 4.4.1.16 | BQ05980 | -
methaneselenol:NADP+ oxidoreductase | 2 H2O + 2 NADP(+) + methylselenol <-> 2 H(+) + Methylselenic acid + 2 NADPH | intracellular | 1.8.1.9 | BQ09280 | -

Subsystem: Selenocompound metabolism